Fatty acid biosynthesis in Haemophilus influenzae biotype aegyptius
Subsystem of 725.21 (emmamglass/PATHGENN), a genome-scale metabolic model of Haemophilus influenzae biotype aegyptius. It holds 41 reactions and 13 genes.
The model file names no subsystems; reactions are grouped by the subsystem or pathway that their identifiers have in BiGG, VMH, KEGG or MetaCyc, so a group may be only a fragment of its pathway.
Identifiers like hif:HIBPF_12770 are KEGG genes, often of other species, which seem to stand in for this genome's matching genes.

reaction | equation | compartment | EC | gene rule | PMID
ACCOACr | ATP + Acetyl-CoA + H2CO3 → Malonyl-CoA + ADP + Phosphate + H+ | cytosol | 6.4.1.2 | hif:HIBPF_12770 or hif:HIBPF_12760 or hif:HIBPF_06440 or hif:HIBPF_19290 | -
FabD | H+ + Malonyl-CoA + ACP ⇌ CoA + Malonyl-acyl-carrierprotein- | cytosol | 2.3.1.39, 2.3.1.85, 2.3.1.86 | hif:HIBPF_19800 | -
3-oxo-hexanoyl-[acyl-carrier protein] synthase | Malonyl-acyl-carrierprotein- + Butyryl-ACP ⇌ 3-Oxohexanoyl-[acp] + CO2 + ACP | cytosol | 2.3.1.179, 2.3.1.180, 2.3.1.41 | hif:HIBPF_08800 | -
3-Hydroxyhexanoyl-[Acyl-Carrier Protein] Reductase | NADP + D-3-Hydroxyhexanoyl-[acp] ⇌ NADPH + 3-Oxohexanoyl-[acp] | cytosol | 1.1.1.100, 2.3.1.85, 2.3.1.86 | hif:HIBPF_19790 | -
3-oxoacyl-[acyl-carrier-protein] synthase | Myristoyl-ACP + Malonyl-acyl-carrierprotein- ⇌ 3-oxohexadecanoyl-acp + CO2 + ACP | cytosol | 2.3.1.179, 2.3.1.180, 2.3.1.41 | hif:HIBPF_08800 | -
(3R)-3-Hydroxypalmitoyl-[acyl-carrier-protein]:NADP+ oxidoreductase | NADP + 2 H+ + R-3-hydroxypalmitoyl-acyl-carrierprotein- ⇌ NADPH + 3-oxohexadecanoyl-acp | cytosol | 1.1.1.100, 2.3.1.85, 2.3.1.86 | hif:HIBPF_19790 | -
3-oxo-decanoyl-[acyl-carrier protein] synthase | Octanoyl-ACP + Malonyl-acyl-carrierprotein- ⇌ 3-oxodecanoyl-acp + CO2 + ACP | cytosol | 2.3.1.179, 2.3.1.180, 2.3.1.41 | hif:HIBPF_08800 | -
(3R)-3-Hydroxydecanoyl-[acyl-carrier-protein]:NADP+ oxidoreductase | NADP + (R)-3-Hydroxydecanoyl-[acyl-carrier protein] ⇌ NADPH + H+ + 3-oxodecanoyl-acp | cytosol | 1.1.1.100, 2.3.1.85, 2.3.1.86 | hif:HIBPF_19790 | -
Beta-Ketoacyl-Acp Synthetase | Dodecanoyl-ACP + Malonyl-acyl-carrierprotein- ⇌ 3-oxotetradecanoyl-acp + CO2 + ACP | cytosol | 2.3.1.179, 2.3.1.180, 2.3.1.41 | hif:HIBPF_08800 | -
3-Oxo-Meristoyl-[Acyl-Carrier Protein] Reductase | NADP + HMA ⇌ NADPH + 3-oxotetradecanoyl-acp | cytosol | 1.1.1.100, 2.3.1.85, 2.3.1.86 | hif:HIBPF_19790 | -
3-oxo-octanoyl-[acyl-carrier protein] synthase | H+ + Hexanoyl-ACP + Malonyl-acyl-carrierprotein- ⇌ 3-oxooctanoyl-acp + CO2 + ACP | cytosol | 2.3.1.179, 2.3.1.180, 2.3.1.41 | hif:HIBPF_08800 | -
(3R)-3-Hydroxyoctanoyl-[acyl-carrier-protein]:NADP+ oxidoreductase | NADP + (R)-3-Hydroxyoctanoyl-[acyl-carrier protein] ⇌ NADPH + H+ + 3-oxooctanoyl-acp | cytosol | 1.1.1.100, 2.3.1.85, 2.3.1.86 | hif:HIBPF_19790 | -
Acetoacetyl-[Acyl-Carrier Protein] Synthase | Acetyl-ACP + Malonyl-acyl-carrierprotein- ⇌ Acetoacetyl-ACP + CO2 + ACP | cytosol | 2.3.1.179, 2.3.1.180, 2.3.1.41 | hif:HIBPF_08800 | -
(3R)-3-Hydroxybutanoyl-[acyl-carrier protein]:NADP+ oxidoreductase | NADP + (R)-3-Hydroxybutanoyl-[acyl-carrier protein] ⇌ NADPH + Acetoacetyl-ACP | cytosol | 1.1.1.100, 2.3.1.85, 2.3.1.86 | hif:HIBPF_19790 | -
3-oxo-dodecanoyl-[acyl-carrier protein] synthase | Decanoyl-ACP + Malonyl-acyl-carrierprotein- ⇌ 3-oxododecanoyl-acp + CO2 + ACP | cytosol | 2.3.1.179, 2.3.1.180, 2.3.1.41 | hif:HIBPF_08800 | -
3-Oxo-Dodecanoyl-[Acyl-Carrier Protein] Reductase | NADP + D-3-Hydroxydodecanoyl-[acp] ⇌ NADPH + 3-oxododecanoyl-acp | cytosol | 1.1.1.100, 2.3.1.85, 2.3.1.86 | hif:HIBPF_19790 | -
3-Oxoacyl-[Acyl-Carrier-Protein] Synthase Homolog | H+ + hexadecanoyl-acp + Malonyl-acyl-carrierprotein- ⇌ 3-Oxostearoyl-[acp] + CO2 + ACP | cytosol | 2.3.1.-, 2.3.1.179, 2.3.1.41 | hif:HIBPF_08800 | -
acetyl-CoA:[acyl-carrier-protein] S-acetyltransferase | Acetyl-CoA + ACP ⇌ CoA + Acetyl-ACP | cytosol | 2.3.1.179, 2.3.1.180, 2.3.1.38 | - | -
Fatty-Acid Synthase | (R)-3-Hydroxyoctanoyl-[acyl-carrier protein] ⇌ (2E)-Octenoyl-[acp] + H2O | cytosol | 2.3.1.85, 2.3.1.86, 4.2.1.58 | hin:HI1325 or hip:CGSHiEE_06770 | -
Enoyl-[Acyl-Carrier-Protein] Reductase (Nadph) (N-C8:0) | NADPH + H+ + (2E)-Octenoyl-[acp] ⇌ NADP + Octanoyl-ACP | cytosol | 1.3.1.10, 1.3.1.39, 2.3.1.85 | hin:HI1734 | -
Trans Oct-2-Enoyl-[Acp] Reductase | NAD + Octanoyl-ACP ⇌ NADH + H+ + (2E)-Octenoyl-[acp] | cytosol | 1.3.1.9, 2.3.1.86 | hin:HI1734 | -
Fatty-Acid Synthase | D-3-Hydroxyhexanoyl-[acp] ⇌ (2E)-Hexenoyl-[acp] + H2O | cytosol | 2.3.1.85, 2.3.1.86, 4.2.1.58 | hin:HI1325 or hip:CGSHiEE_06770 | -
Enoyl-[Acyl-Carrier-Protein] Reductase (Nadph) (N-C6:0) | NADPH + H+ + (2E)-Hexenoyl-[acp] ⇌ Hexanoyl-ACP + NADP | cytosol | 1.3.1.10, 1.3.1.39, 2.3.1.85 | hin:HI1734 | -
Trans Hex-2-Enoyl-[Acp]-Reductase | NAD + Hexanoyl-ACP ⇌ NADH + H+ + (2E)-Hexenoyl-[acp] | cytosol | 1.3.1.9, 2.3.1.86 | hin:HI1734 | -
Fatty-Acid Synthase | (R)-3-Hydroxydecanoyl-[acyl-carrier protein] ⇌ H2O + H+ + (2E)-Decenoyl-[acp] | cytosol | 2.3.1.85, 2.3.1.86, 4.2.1.58 | hin:HI1325 or hip:CGSHiEE_06770 | -
decenoyl-[acyl-carrier-protein] delta2-trans-delta3-cis-isomerase | (2E)-Decenoyl-[acp] ⇌ cis-3-Decenoyl-[acyl-carrier protein] | cytosol | 5.3.3.14 | hin:HI1325 | -
2enoyl-acp reductase (c10:0) | Decanoyl-ACP + NAD ⇌ NADH + 2 H+ + (2E)-Decenoyl-[acp] | cytosol | 1.3.1.9, 2.3.1.86 | hin:HI1734 | -
Enoyl-[Acyl-Carrier-Protein] Reductase (Nadph) (N-C10:0) | NADPH + 2 H+ + (2E)-Decenoyl-[acp] ⇌ NADP + Decanoyl-ACP | cytosol | 1.3.1.10, 2.3.1.85 | hin:HI1734 | -
Crotonoyl-[Acyl-Carrier-Protein] Hydratase | (R)-3-Hydroxybutanoyl-[acyl-carrier protein] ⇌ But-2-enoyl-[acyl-carrier protein] + H2O | cytosol | 4.2.1.58 | hin:HI1325 or hip:CGSHiEE_06770 | -
2enoyl-acp reductase (c4:0) | Butyryl-ACP + NAD ⇌ NADH + 2 H+ + But-2-enoyl-[acyl-carrier protein] | cytosol | 1.3.1.9, 2.3.1.86 | hin:HI1734 | -
Enoyl-[Acyl-Carrier-Protein] Reductase (Nadph) (N-C4:0) | NADPH + 2 H+ + But-2-enoyl-[acyl-carrier protein] ⇌ NADP + Butyryl-ACP | cytosol | 1.3.1.10 | hin:HI1734 | -
Fatty-Acid Synthase | D-3-Hydroxydodecanoyl-[acp] ⇌ (2E)-Dodecenoyl-[acp] + H2O | cytosol | 2.3.1.85, 2.3.1.86, 4.2.1.58 | hin:HI1325 or hip:CGSHiEE_06770 | -
Trans Dodec-2-Enoyl-[Acp] Reductase | NAD + Dodecanoyl-ACP ⇌ NADH + 2 H+ + (2E)-Dodecenoyl-[acp] | cytosol | 1.3.1.9, 2.3.1.86 | hin:HI1734 | -
Enoyl-[Acyl-Carrier-Protein] Reductase (Nadph) (N-C12:0) | NADPH + 2 H+ + (2E)-Dodecenoyl-[acp] ⇌ NADP + Dodecanoyl-ACP | cytosol | 1.3.1.10, 1.3.1.39, 2.3.1.85 | hin:HI1734 | -
Fatty-Acid Synthase | HMA ⇌ (2E)-Tetradecenoyl-[acp] + H2O | cytosol | 2.3.1.85, 2.3.1.86, 4.2.1.59 | hin:HI1325 or hip:CGSHiEE_06770 | -
C-acyltransferase(decarboxylating, oxoacyl- and enoyl-reducing) | NAD + Myristoyl-ACP ⇌ NADH + 2 H+ + (2E)-Tetradecenoyl-[acp] | cytosol | 1.3.1.9, 2.3.1.86 | hin:HI1734 | -
C-acyltransferase(decarboxylating, oxoacyl- and enoyl-reducing and | NADP + Myristoyl-ACP ⇌ NADPH + 2 H+ + (2E)-Tetradecenoyl-[acp] | cytosol | 1.3.1.10, 2.3.1.85 | hin:HI1734 | -
Fatty-Acid Synthase | R-3-hydroxypalmitoyl-acyl-carrierprotein- + 2 H+ ⇌ (2E)-Hexadecenoyl-[acp] + H2O | cytosol | 2.3.1.85, 2.3.1.86, 4.2.1.61 | hin:HI1325 or hip:CGSHiEE_06770 | -
Hexadecanoyl-[Acyl-Carrier Protein:Malonyl-Coa | NADPH + H+ + (2E)-Hexadecenoyl-[acp] ⇌ hexadecanoyl-acp + NADP | cytosol | 1.3.1.10, 2.3.1.85 | hin:HI1734 | -
2enoyl-acp reductase (c16:0) | NAD + hexadecanoyl-acp ⇌ NADH + H+ + (2E)-Hexadecenoyl-[acp] | cytosol | 1.3.1.9, 2.3.1.86 | hin:HI1734 | -
Acyl-Coenzyme A Ligase | Palmitate + ATP + CoA → Palmitoyl-CoA + PPi + AMP + H+ | cytosol | 6.2.1.3 | hit:NTHI0510 or hiz:R2866_0703 or bgm:CAL15_20670 | -